One subsystem of BiGG (Jingyi-Cai/OptME), a genome-scale metabolic model of an organism or community that the file does not name: 579 reactions (part 1 of 3).
The model file names no subsystems; reactions are grouped by the subsystem or pathway that their identifiers have in BiGG, VMH, KEGG or MetaCyc, so a group may be only a fragment of its pathway.

1. 1,2 diacylglycerol transport via flipping (periplasm to cytoplasm, n-C12:0)
   1,2-Diacyl-sn-glycerol (didodecanoyl, n-C12:0) [compartment p] -> 1,2-Diacyl-sn-glycerol (didodecanoyl, n-C12:0) [cytosol]

2. 1,2 diacylglycerol transport via flipping (periplasm to cytoplasm, n-C14:0)
   1,2-Diacyl-sn-glycerol (ditetradecanoyl, n-C14:0) [compartment p] -> 1,2-Diacyl-sn-glycerol (ditetradecanoyl, n-C14:0) [cytosol]

3. 1,2 diacylglycerol transport via flipping (periplasm to cytoplasm, n-C16:1)
   1,2-Diacyl-sn-glycerol (dihexadec-9-enoyl, n-C16:1) [compartment p] -> 1,2-Diacyl-sn-glycerol (dihexadec-9-enoyl, n-C16:1) [cytosol]

4. 1,2 diacylglycerol transport via flipping (periplasm to cytoplasm, n-C18:0)
   1,2-Diacyl-sn-glycerol (dioctadecanoyl, n-C18:0) [compartment p] -> 1,2-Diacyl-sn-glycerol (dioctadecanoyl, n-C18:0) [cytosol]

5. 1,2 diacylglycerol transport via flipping (periplasm to cytoplasm, n-C18:1)
   1,2-Diacyl-sn-glycerol (dioctadec-11-enoyl, n-C18:1) [compartment p] -> 1,2-Diacyl-sn-glycerol (dioctadec-11-enoyl, n-C18:1) [cytosol]

6. 1,4-alpha-D-glucan transport via ABC system (periplasm)
   1,4-alpha-D-glucan [compartment p] + ATP [cytosol] + H2O [cytosol] -> 1,4-alpha-D-glucan [cytosol] + ADP [cytosol] + H+ [cytosol] + Phosphate [cytosol]

7. 2-Acyl-sn-glycero-3-phosphatidate (n-C12:0) transporter via facilitated diffusion (periplasm)
   2-dodecanoyl-sn-glycerol 3-phosphate [compartment p] -> 2-dodecanoyl-sn-glycerol 3-phosphate [cytosol]

8. 2-Acyl-sn-glycero-3-phosphatidate (n-C14:0) transporter via facilitated diffusion (periplasm)
   2-tetradecanoyl-sn-glycerol 3-phosphate [compartment p] -> 2-tetradecanoyl-sn-glycerol 3-phosphate [cytosol]

9. 2-Acyl-sn-glycero-3-phosphatidate (n-C18:0) transporter via facilitated diffusion (periplasm)
   2-octadecanoyl-sn-glycerol 3-phosphate [compartment p] -> 2-octadecanoyl-sn-glycerol 3-phosphate [cytosol]

10. 2-Acyl-sn-glycero-3-phosphatidate (n-C18:1) transporter via facilitated diffusion (periplasm)
   2-octadec-11-enoyl-sn-glycerol 3-phosphate [compartment p] -> 2-octadec-11-enoyl-sn-glycerol 3-phosphate [cytosol]

11. 2-Acyl-sn-glycero-3-phosphoethanolamine (n-C14:0) transporter via facilitated diffusion (periplasm)
   2-Acyl-sn-glycero-3-phosphoethanolamine (n-C14:0) [compartment p] -> 2-Acyl-sn-glycero-3-phosphoethanolamine (n-C14:0) [cytosol]

12. 2-Acyl-sn-glycero-3-phosphoethanolamine (n-C14:1) transporter via facilitated diffusion (periplasm)
   2-Acyl-sn-glycero-3-phosphoethanolamine (n-C14:1) [compartment p] -> 2-Acyl-sn-glycero-3-phosphoethanolamine (n-C14:1) [cytosol]

13. 2-Acyl-sn-glycero-3-phosphoglycerol (n-C16:0) transporter via facilitated diffusion (periplasm)
   2-Acyl-sn-glycero-3-phosphoglycerol (n-C16:0) [compartment p] -> 2-Acyl-sn-glycero-3-phosphoglycerol (n-C16:0) [cytosol]

14. 2-Acyl-sn-glycero-3-phosphoglycerol (n-C16:1) transporter via facilitated diffusion (periplasm)
   2-Acyl-sn-glycero-3-phosphoglycerol (n-C16:1) [compartment p] -> 2-Acyl-sn-glycero-3-phosphoglycerol (n-C16:1) [cytosol]

15. 2-Acyl-sn-glycero-3-phosphoglycerol (n-C18:0) transporter via facilitated diffusion (periplasm)
   2-Acyl-sn-glycero-3-phosphoglycerol (n-C18:0) [compartment p] -> 2-Acyl-sn-glycero-3-phosphoglycerol (n-C18:0) [cytosol]

16. 2-Acyl-sn-glycero-3-phosphoglycerol (n-C18:1) transporter via facilitated diffusion (periplasm)
   2-Acyl-sn-glycero-3-phosphoglycerol (n-C18:1) [compartment p] -> 2-Acyl-sn-glycero-3-phosphoglycerol (n-C18:1) [cytosol]

17. 3-hydroxypropionate transport via proton symport (periplasm)
   3-Hydroxypropanoate [cytosol] + H+ [cytosol] -> 3-Hydroxypropanoate [compartment p] + H+ [compartment p]

18. 5-Dehydro-D-gluconate transport via proton symport, reversible (periplasm)
   5-Dehydro-D-gluconate [compartment p] + H+ [compartment p] <-> 5-Dehydro-D-gluconate [cytosol] + H+ [cytosol]

19. 5-Methylthio-D-ribose transport via proton symport (periplasm)
   5-Methylthio-D-ribose [cytosol] + H+ [cytosol] -> 5-Methylthio-D-ribose [compartment p] + H+ [compartment p]

20. Acetaldehyde reversible transport (periplasm)
   Acetaldehyde [compartment p] <-> Acetaldehyde [cytosol]

21. N-acetylneuraminate proton symport (periplasm)
   N-Acetylneuraminate [compartment p] + H+ [compartment p] -> N-Acetylneuraminate [cytosol] + H+ [cytosol]

22. O-Acetyl-L-serine export via facilitated transport
   O-Acetyl-L-serine [cytosol] -> O-Acetyl-L-serine [compartment p]

23. Adenine transport via proton symport (reversible) (periplasm)
   Adenine [compartment p] + H+ [compartment p] <-> Adenine [cytosol] + H+ [cytosol]

24. Adenosine transport in via proton symport (periplasm)
   Adenosine [compartment p] + H+ [compartment p] -> Adenosine [cytosol] + H+ [cytosol]

25. Adenosylcobalamin transport via ABC system (periplasm)
   Adenosylcobalamin [compartment p] + ATP [cytosol] + H2O [cytosol] -> Adenosylcobalamin [cytosol] + ADP [cytosol] + H+ [cytosol] + Phosphate [cytosol]

26. L-asparagine transport via ABC system (periplasm)
   L-Asparagine [compartment p] + ATP [cytosol] + H2O [cytosol] -> ADP [cytosol] + L-Asparagine [cytosol] + H+ [cytosol] + Phosphate [cytosol]

27. L-asparagine reversible transport via proton symport (periplasm)
   L-Asparagine [compartment p] + H+ [compartment p] <-> L-Asparagine [cytosol] + H+ [cytosol]

28. L-aspartate transport via ABC system (periplasm), EC 3.6.3.21
   L-Aspartate [compartment p] + ATP [cytosol] + H2O [cytosol] -> ADP [cytosol] + L-Aspartate [cytosol] + H+ [cytosol] + Phosphate [cytosol]

29. Succinate:aspartate antiporter (periplasm)
   L-Aspartate [compartment p] + Succinate [cytosol] <-> L-Aspartate [cytosol] + Succinate [compartment p]

30. L-aspartate uptake via facillitated diffusion
   L-Aspartate [compartment p] <-> L-Aspartate [cytosol]

31. Succintate transport via proton symport (3 H) (periplasm)
   3 H+ [compartment p] + Succinate [compartment p] -> 3 H+ [cytosol] + Succinate [cytosol]

32. Succinate transport out via proton antiport (periplasm)
   H+ [compartment p] + Succinate [cytosol] -> H+ [cytosol] + Succinate [compartment p]

33. Succinate transport via proton symport (2 H) (periplasm)
   2 H+ [compartment p] + Succinate [compartment p] -> 2 H+ [cytosol] + Succinate [cytosol]

34. Citrate transport via succinate antiport (periplasm)
   Citrate [compartment p] + Succinate [cytosol] -> Citrate [cytosol] + Succinate [compartment p]

35. Citrate proton symport periplasm
   Citrate [compartment p] + H+ [compartment p] <-> Citrate [cytosol] + H+ [cytosol]

36. Citrate transport out via proton antiport (periplasm)
   Citrate [cytosol] + H+ [compartment p] -> Citrate [compartment p] + H+ [cytosol]

37. Citrate transport via sodium symport periplasm
   Citrate [compartment p] + 2 Sodium [compartment p] -> Citrate [cytosol] + 2 Sodium [cytosol]

38. Citrate transport periplasm
   Citrate [compartment p] -> Citrate [cytosol]

39. Citrate transport via sodium symport  periplasm
   Citrate [compartment p] + Sodium [compartment p] -> Citrate [cytosol] + Sodium [cytosol]

40. Succinate:fumarate antiporter (periplasm)
   Fumarate [compartment p] + Succinate [cytosol] <-> Fumarate [cytosol] + Succinate [compartment p]

41. Fumarate transport via diffusion in (periplasm)
   Fumarate [compartment p] <-> Fumarate [cytosol]

42. Succinate:malate antiporter (periplasm)
   L-Malate [compartment p] + Succinate [cytosol] <-> L-Malate [cytosol] + Succinate [compartment p]

43. L-malate transport out via proton antiport (periplasm)
   H+ [compartment p] + L-Malate [cytosol] -> H+ [cytosol] + L-Malate [compartment p]

44. Malate transport via proton symport (3 H) (periplasm)
   3 H+ [compartment p] + L-Malate [compartment p] -> 3 H+ [cytosol] + L-Malate [cytosol]

45. Malate transport via proton symport (2 H) (periplasm)
   2 H+ [compartment p] + L-Malate [compartment p] -> 2 H+ [cytosol] + L-Malate [cytosol]

46. Succinate:D-tartrate antiporter (periplasm)
   Succinate [cytosol] + D-tartrate [compartment p] <-> Succinate [compartment p] + D-tartrate [cytosol]

47. Tartrate/succinate antiporter (periplasm)
   Succinate [cytosol] + L-tartrate [compartment p] <-> Succinate [compartment p] + L-tartrate [cytosol]

48. Succinate transport via diffusion in (periplasm)
   Succinate [compartment p] <-> Succinate [cytosol]

49. Tartrate facilitated transport periplasm
   L-tartrate [compartment p] <-> L-tartrate [cytosol]

50. D Tartrate facilitated transport periplasm
   D-tartrate [compartment p] <-> D-tartrate [cytosol]

51. Aspartate transport via proton symport (2 H) (periplasm)
   L-Aspartate [compartment p] + 2 H+ [compartment p] -> L-Aspartate [cytosol] + 2 H+ [cytosol]

52. Beta-alanine transport in via proton symport (periplasm)
   Beta-Alanine [compartment p] + H+ [compartment p] -> Beta-Alanine [cytosol] + H+ [cytosol]

53. Butanesulfonate transport via ABC system (periplasm)
   ATP [cytosol] + Butanesulfonate [compartment p] + H2O [cytosol] -> ADP [cytosol] + Butanesulfonate [cytosol] + H+ [cytosol] + Phosphate [cytosol]

54. Butyrate transport via proton symport, reversible (periplasm)
   Butyrate (n-C4:0) [compartment p] + H+ [compartment p] <-> Butyrate (n-C4:0) [cytosol] + H+ [cytosol]

55. Cobinamide transport via ABC system (uptake, periplasm), EC 3.6.3.33
   ATP [cytosol] + Cobinamide [compartment p] + H2O [cytosol] -> ADP [cytosol] + Cobinamide [cytosol] + H+ [cytosol] + Phosphate [cytosol]

56. Cob(1)alamin transport via ABC system (periplasm), EC 3.6.3.33
   ATP [cytosol] + Cob(I)alamin [compartment p] + H2O [cytosol] -> ADP [cytosol] + Cob(I)alamin [cytosol] + H+ [cytosol] + Phosphate [cytosol]

57. L-Cysteinylglycine (Cys-Gly) transport via ABC system (periplasm)
   ATP [cytosol] + Cys Gly [compartment p] + H2O [cytosol] -> ADP [cytosol] + Cys Gly [cytosol] + H+ [cytosol] + Phosphate [cytosol]

58. CO2 transporter via diffusion (periplasm)
   CO2 [compartment p] <-> CO2 [cytosol]

59. Coprogen transport via ABC system (periplasm)
   ATP [cytosol] + Coprogen [compartment p] + H2O [cytosol] -> ADP [cytosol] + Coprogen [cytosol] + H+ [cytosol] + Phosphate [cytosol]

60. L-carnitine outward transport (H+ antiport)
   L-Carnitine [compartment p] + H+ [compartment p] <-> L-Carnitine [cytosol] + H+ [cytosol]

61. Cytosine transport in via proton symport (periplasm)
   Cytosine [compartment p] + H+ [compartment p] -> Cytosine [cytosol] + H+ [cytosol]

62. Crotonobetaine transport via ABC system (periplasm)
   ATP [cytosol] + Crotonobetaine [compartment p] + H2O [cytosol] -> ADP [cytosol] + Crotonobetaine [cytosol] + H+ [cytosol] + Phosphate [cytosol]

63. Cronobetaine outward transport (H+ antiport)
   Crotonobetaine [compartment p] + H+ [compartment p] <-> Crotonobetaine [cytosol] + H+ [cytosol]

64. D-cysteine uptake via ABC system (periplasm)
   ATP [cytosol] + D-Cysteine [compartment p] + H2O [cytosol] -> ADP [cytosol] + D-Cysteine [cytosol] + H+ [cytosol] + Phosphate [cytosol]

65. Cytidine transport in via proton symport (periplasm)
   Cytidine [compartment p] + H+ [compartment p] -> Cytidine [cytosol] + H+ [cytosol]

66. D-lactate transport via proton symport (periplasm)
   H+ [compartment p] + D-Lactate [compartment p] <-> H+ [cytosol] + D-Lactate [cytosol]

67. Deoxyadenosine transport in via proton symport (periplasm)
   Deoxyadenosine [compartment p] + H+ [compartment p] -> Deoxyadenosine [cytosol] + H+ [cytosol]

68. D-alanine transport in via proton symport (periplasm)
   D-Alanine [compartment p] + H+ [compartment p] -> D-Alanine [cytosol] + H+ [cytosol]

69. M-diaminopimelic acid ABC transport (periplasm)
   Meso-2,6-Diaminoheptanedioate [compartment p] + ATP [cytosol] + H2O [cytosol] -> Meso-2,6-Diaminoheptanedioate [cytosol] + ADP [cytosol] + H+ [cytosol] + Phosphate [cytosol]

70. Deoxycytidine transport in via proton symport (periplasm)
   Deoxycytidine [compartment p] + H+ [compartment p] -> Deoxycytidine [cytosol] + H+ [cytosol]

71. 2-dehydro-3-deoxy-D-gluconate transport via proton symport, reversible (periplasm)
   2-Dehydro-3-deoxy-D-gluconate [compartment p] + H+ [compartment p] <-> 2-Dehydro-3-deoxy-D-gluconate [cytosol] + H+ [cytosol]

72. Deoxyuridine transport in via proton symport (periplasm)
   Deoxyuridine [compartment p] + H+ [compartment p] -> Deoxyuridine [cytosol] + H+ [cytosol]

73. Ethanolamine transport in via proton symport
   Ethanolamine [compartment p] + H+ [compartment p] -> Ethanolamine [cytosol] + H+ [cytosol]

74. Ethanol reversible transport via diffusion (periplasm)
   Ethanol [compartment p] <-> Ethanol [cytosol]

75. Ethanol reversible transport via proton symport (periplasm)
   Ethanol [compartment p] + H+ [compartment p] <-> Ethanol [cytosol] + H+ [cytosol]

76. Fructoselysine transport via proton symport (periplasm)
   Fructoselysine [compartment p] + H+ [compartment p] -> Fructoselysine [cytosol] + H+ [cytosol]

77. D-fructuronate transport via proton symport, reversible (periplasm)
   D-Fructuronate [compartment p] + H+ [compartment p] <-> D-Fructuronate [cytosol] + H+ [cytosol]

78. L-fucose transport via proton symport (periplasm)
   L-Fucose [compartment p] + H+ [compartment p] <-> L-Fucose [cytosol] + H+ [cytosol]

79. Sn-glycerol-3-phosphoethanolamine transport via ABC system (periplasm)
   ATP [cytosol] + Sn-Glycero-3-phospho-1-inositol [compartment p] + H2O [cytosol] -> ADP [cytosol] + Sn-Glycero-3-phospho-1-inositol [cytosol] + H+ [cytosol] + Phosphate [cytosol]

80. Sn-glycerol-3-phosphoserine transport via ABC system (periplasm)
   ATP [cytosol] + Glycerophosphoserine [compartment p] + H2O [cytosol] -> ADP [cytosol] + Glycerophosphoserine [cytosol] + H+ [cytosol] + Phosphate [cytosol]

81. Glucose-6-phosphate transport via phosphate antiport (periplasm)
   D-Glucose 6-phosphate [compartment p] + 2 Phosphate [cytosol] -> D-Glucose 6-phosphate [cytosol] + 2 Phosphate [compartment p]

82. D-galacturonate transport via proton symport, reversible (periplasm)
   D-Galacturonate [compartment p] + H+ [compartment p] <-> D-Galacturonate [cytosol] + H+ [cytosol]

83. D-galactose transport via ABC system (periplasm), EC 3.6.3.17
   ATP [cytosol] + D-Galactose [compartment p] + H2O [cytosol] -> ADP [cytosol] + D-Galactose [cytosol] + H+ [cytosol] + Phosphate [cytosol]

84. D-galactose transport in via proton symport (periplasm)
   D-Galactose [compartment p] + H+ [compartment p] -> D-Galactose [cytosol] + H+ [cytosol]

85. D-Glucosamine 6-phosphate transport via phosphate antiport (periplasm)
   D-Glucosamine 6-phosphate [compartment p] + 2 Phosphate [cytosol] -> D-Glucosamine 6-phosphate [cytosol] + 2 Phosphate [compartment p]

86. D-glucarate transport via proton symport, reversible (periplasm)
   D-Glucarate [compartment p] + H+ [compartment p] <-> D-Glucarate [cytosol] + H+ [cytosol]

87. L-glutamate transport via ABC system (periplasm), EC 3.6.3.21
   ATP [cytosol] + L-Glutamate [compartment p] + H2O [cytosol] -> ADP [cytosol] + L-Glutamate [cytosol] + H+ [cytosol] + Phosphate [cytosol]

88. 4-aminobutyrate/glutamate antiport (periplasm)
   4-Aminobutanoate [cytosol] + L-Glutamate [compartment p] <-> 4-Aminobutanoate [compartment p] + L-Glutamate [cytosol]

89. 4-aminobutyrate transport in via proton symport (periplasm)
   4-Aminobutanoate [compartment p] + H+ [compartment p] -> 4-Aminobutanoate [cytosol] + H+ [cytosol]

90. L-glutamate transport via proton symport, reversible (periplasm)
   L-Glutamate [compartment p] + H+ [compartment p] <-> L-Glutamate [cytosol] + H+ [cytosol]

91. Glyceraldehyde facilitated diffusion (periplasm)
   D-Glyceraldehyde [compartment p] <-> D-Glyceraldehyde [cytosol]

92. Glycerol-3-phosphate : phosphate antiporter (periplasm)
   Glycerol 3-phosphate [compartment p] + Phosphate [cytosol] -> Glycerol 3-phosphate [cytosol] + Phosphate [compartment p]

93. D-glycerate transport via proton symport, reversible (periplasm)
   (R)-Glycerate [compartment p] + H+ [compartment p] <-> (R)-Glycerate [cytosol] + H+ [cytosol]

94. Glycolate transport via sodium symport (periplasm)
   Glycolate [compartment p] + Sodium [compartment p] -> Glycolate [cytosol] + Sodium [cytosol]

95. Glycolate transport via proton symport, reversible (periplasm)
   Glycolate [compartment p] + H+ [compartment p] <-> Glycolate [cytosol] + H+ [cytosol]

96. Guanine transport via diffusion (periplasm)
   Guanine [compartment p] <-> Guanine [cytosol]

97. Hydrogen transport diffusion (periplasm)
   Hydrogen [compartment p] <-> Hydrogen [cytosol]

98. 3-hydroxycinnamic acid transport via proton symport, reversible (periplasm)
   3-hydroxycinnamic acid [compartment p] + H+ [compartment p] <-> 3-hydroxycinnamic acid [cytosol] + H+ [cytosol]

99. L-histidine transport via ABC system (periplasm), EC 3.6.3.21
   ATP [cytosol] + H2O [cytosol] + L-Histidine [compartment p] -> ADP [cytosol] + H+ [cytosol] + L-Histidine [cytosol] + Phosphate [cytosol]

100. L-histidine reversible transport via proton symport (periplasm)
   H+ [compartment p] + L-Histidine [compartment p] <-> H+ [cytosol] + L-Histidine [cytosol]

101. 3-(3-hydroxyphenyl)propionate transport via proton symport, reversible (periplasm)
   3-(3-hydroxy-phenyl)propionate [compartment p] + H+ [compartment p] <-> 3-(3-hydroxy-phenyl)propionate [cytosol] + H+ [cytosol]

102. L-alanyl-L-glutamate transport in via proton symport (periplasm)
   L-alanine-L-glutamate [compartment p] + H+ [compartment p] -> L-alanine-L-glutamate [cytosol] + H+ [cytosol]

103. Lipoate transport via proton symport (periplasm)
   H+ [compartment p] + Lipoate [compartment p] -> H+ [cytosol] + Lipoate [cytosol]

104. L-Lyxose transport via proton symport (periplasm)
   H+ [compartment p] + L-Lyxose [compartment p] -> H+ [cytosol] + L-Lyxose [cytosol]

105. Maltotetraose transport via ABC system (periplasm), EC 3.6.3
   ATP [cytosol] + H2O [cytosol] + Maltotetraose [compartment p] -> ADP [cytosol] + H+ [cytosol] + Maltotetraose [cytosol] + Phosphate [cytosol]

106. Maltose transport via ABC system (periplasm), EC 3.6.3.19
   ATP [cytosol] + H2O [cytosol] + Maltose [compartment p] -> ADP [cytosol] + H+ [cytosol] + Maltose [cytosol] + Phosphate [cytosol]

107. Mannose-6-phosphate transport via phosphate antiport (periplasm)
   D-Mannose 6-phosphate [compartment p] + 2 Phosphate [cytosol] -> D-Mannose 6-phosphate [cytosol] + 2 Phosphate [compartment p]

108. D-methionine transport via ABC system (periplasm)
   ATP [cytosol] + H2O [cytosol] + D-Methionine [compartment p] -> ADP [cytosol] + H+ [cytosol] + D-Methionine [cytosol] + Phosphate [cytosol]

109. Methanesulfonate transport via ABC system (periplasm)
   ATP [cytosol] + H2O [cytosol] + Methanesulfonate [compartment p] -> ADP [cytosol] + H+ [cytosol] + Methanesulfonate [cytosol] + Phosphate [cytosol]

110. NMN permease (periplasm)
   NMN [compartment p] -> NMN [cytosol]

111. Orotate transport via proton symport (2 H) (periplasm)
   2 H+ [compartment p] + Orotate [compartment p] -> 2 H+ [cytosol] + Orotate [cytosol]

112. Phosphatidate transport via ABC system (n-C14:1, periplasm)
   ATP [cytosol] + H2O [cytosol] + 1,2-ditetradec-7-enoyl-sn-glycerol 3-phosphate [cytosol] -> ADP [cytosol] + H+ [cytosol] + 1,2-ditetradec-7-enoyl-sn-glycerol 3-phosphate [compartment p] + Phosphate [cytosol]

113. Phosphatidate transport via ABC system (n-C16:1, periplasm)
   ATP [cytosol] + H2O [cytosol] + 1,2-dihexadec-9-enoyl-sn-glycerol 3-phosphate [cytosol] -> ADP [cytosol] + H+ [cytosol] + 1,2-dihexadec-9-enoyl-sn-glycerol 3-phosphate [compartment p] + Phosphate [cytosol]

114. Phenylacetaldehyde reversible transport via proton symport (periplasm)
   H+ [compartment p] + Phenylacetaldehyde [compartment p] <-> H+ [cytosol] + Phenylacetaldehyde [cytosol]

115. Phosphatidylethanolamine transport via ABC system (n-C14:1, periplasm)
   ATP [cytosol] + H2O [cytosol] + Phosphatidylethanolamine (ditetradec-7-enoyl, n-C14:1) [cytosol] -> ADP [cytosol] + H+ [cytosol] + Phosphatidylethanolamine (ditetradec-7-enoyl, n-C14:1) [compartment p] + Phosphate [cytosol]

116. Phosphatidylethanolamine transport via ABC system (n-C16:0, periplasm)
   ATP [cytosol] + H2O [cytosol] + Phosphatidylethanolamine (dihexadecanoyl, n-C16:0) [cytosol] -> ADP [cytosol] + H+ [cytosol] + Phosphatidylethanolamine (dihexadecanoyl, n-C16:0) [compartment p] + Phosphate [cytosol]

117. Phosphatidylethanolamine transport via ABC system (n-C16:1, periplasm)
   ATP [cytosol] + H2O [cytosol] + Phosphatidylethanolamine (dihexadec-9enoyl, n-C16:1) [cytosol] -> ADP [cytosol] + H+ [cytosol] + Phosphatidylethanolamine (dihexadec-9enoyl, n-C16:1) [compartment p] + Phosphate [cytosol]

118. Phosphatidylglycerol transport via ABC system (n-C12:0, periplasm)
   ATP [cytosol] + H2O [cytosol] + Phosphatidylglycerol (didodecanoyl, n-C12:0) [cytosol] -> ADP [cytosol] + H+ [cytosol] + Phosphatidylglycerol (didodecanoyl, n-C12:0) [compartment p] + Phosphate [cytosol]

119. Phosphatidylglycerol transport via ABC system (n-C14:0, periplasm)
   ATP [cytosol] + H2O [cytosol] + Phosphatidylglycerol (ditetradecanoyl, n-C14:0) [cytosol] -> ADP [cytosol] + H+ [cytosol] + Phosphatidylglycerol (ditetradecanoyl, n-C14:0) [compartment p] + Phosphate [cytosol]

120. Phosphatidylglycerol transport via ABC system (n-C16:1, periplasm)
   ATP [cytosol] + H2O [cytosol] + Phosphatidylglycerol (dihexadec-9-enoyl, n-C16:1) [cytosol] -> ADP [cytosol] + H+ [cytosol] + Phosphatidylglycerol (dihexadec-9-enoyl, n-C16:1) [compartment p] + Phosphate [cytosol]

121. Phosphatidylglycerol transport via ABC system (n-C18:1, periplasm)
   ATP [cytosol] + H2O [cytosol] + Phosphatidylglycerol (dioctadec-11-enoyl, n-C18:1) [cytosol] -> ADP [cytosol] + H+ [cytosol] + Phosphatidylglycerol (dioctadec-11-enoyl, n-C18:1) [compartment p] + Phosphate [cytosol]

122. Phosphatidylglycerophosphate transport via ABC system (n-C16:0, periplasm)
   ATP [cytosol] + H2O [cytosol] + Phosphatidylglycerophosphate (dihexadecanoyl, n-C16:0) [cytosol] -> ADP [cytosol] + H+ [cytosol] + Phosphatidylglycerophosphate (dihexadecanoyl, n-C16:0) [compartment p] + Phosphate [cytosol]

123. Phosphatidylglycerophosphate transport via ABC system (n-C16:1, periplasm)
   ATP [cytosol] + H2O [cytosol] + Phosphatidylglycerophosphate (dihexadec-9-enoyl, n-C16:1) [cytosol] -> ADP [cytosol] + H+ [cytosol] + Phosphatidylglycerophosphate (dihexadec-9-enoyl, n-C16:1) [compartment p] + Phosphate [cytosol]

124. Phosphatidylglycerophosphate transport via ABC system (n-C18:0, periplasm)
   ATP [cytosol] + H2O [cytosol] + Phosphatidylglycerophosphate (dioctadecanoyl, n-C18:0) [cytosol] -> ADP [cytosol] + H+ [cytosol] + Phosphatidylglycerophosphate (dioctadecanoyl, n-C18:0) [compartment p] + Phosphate [cytosol]

125. Phosphatidylglycerophosphate transport via ABC system (n-C18:1, periplasm)
   ATP [cytosol] + H2O [cytosol] + Phosphatidylglycerophosphate (dioctadec-11-enoyl, n-C18:1) [cytosol] -> ADP [cytosol] + H+ [cytosol] + Phosphatidylglycerophosphate (dioctadec-11-enoyl, n-C18:1) [compartment p] + Phosphate [cytosol]

126. Pantothenate sodium symporter (periplasm)
   Sodium [compartment p] + (R)-Pantothenate [compartment p] -> Sodium [cytosol] + (R)-Pantothenate [cytosol]

127. Propanal transport via channel (periplasm)
   Propanal [cytosol] <-> Propanal [compartment p]

128. L-Prolinylglycine (Pro-Gly) transport via ABC system (periplasm)
   ATP [cytosol] + H2O [cytosol] + L-Prolinylglycine [compartment p] -> ADP [cytosol] + H+ [cytosol] + Phosphate [cytosol] + L-Prolinylglycine [cytosol]

129. Psicoselysine transport via proton symport (periplasm)
   H+ [compartment p] + Psicoselysine [compartment p] -> H+ [cytosol] + Psicoselysine [cytosol]

130. Putrescine transport via ABC system (periplasm), EC 3.6.3.31
   ATP [cytosol] + H2O [cytosol] + Putrescine [compartment p] -> ADP [cytosol] + H+ [cytosol] + Phosphate [cytosol] + Putrescine [cytosol]

131. Putrescine/ornithine antiporter (periplasm)
   Ornithine [cytosol] + Putrescine [compartment p] <-> Ornithine [compartment p] + Putrescine [cytosol]

132. Ornithine transport via ABC system (periplasm), EC 3.6.3.21
   ATP [cytosol] + H2O [cytosol] + Ornithine [compartment p] -> ADP [cytosol] + H+ [cytosol] + Ornithine [cytosol] + Phosphate [cytosol]

133. Arginine/ornithine antiporter (periplasm)
   L-Arginine [compartment p] + Ornithine [cytosol] <-> L-Arginine [cytosol] + Ornithine [compartment p]

134. Arginine/agmatine antiport (periplasm)
   Agmatine [cytosol] + L-Arginine [compartment p] <-> Agmatine [compartment p] + L-Arginine [cytosol]

135. L-arginine transport out via proton antiport (cytoplasm to periplasm)
   L-Arginine [cytosol] + H+ [compartment p] -> L-Arginine [compartment p] + H+ [cytosol]

136. L lysine transport in via proton symport  periplasm
   L-Arginine [compartment p] + H+ [compartment p] -> L-Arginine [cytosol] + H+ [cytosol]

137. L-arginine transport via ABC system (periplasm), EC 3.6.3.21
   L-Arginine [compartment p] + ATP [cytosol] + H2O [cytosol] -> ADP [cytosol] + L-Arginine [cytosol] + H+ [cytosol] + Phosphate [cytosol]

138. Pyruvate reversible transport via proton symport (periplasm)
   H+ [compartment p] + Pyruvate [compartment p] <-> H+ [cytosol] + Pyruvate [cytosol]

139. Quinate transport (periplasm)
   Quinate [compartment p] <-> Quinate [cytosol]

140. Quinateproton symport transport
   H+ [compartment p] + Quinate [compartment p] <-> H+ [cytosol] + Quinate [cytosol]

141. D-ribose transport via ABC system (periplasm), EC 3.6.3.17
   ATP [cytosol] + H2O [cytosol] + D-Ribose [compartment p] -> ADP [cytosol] + H+ [cytosol] + Phosphate [cytosol] + D-Ribose [cytosol]

142. Shikimate transport in via proton symport (periplasm)
   H+ [compartment p] + Shikimate [compartment p] -> H+ [cytosol] + Shikimate [cytosol]

143. D-tartrate transport via proton symport (3 H) (periplasm)
   3 H+ [compartment p] + D-tartrate [compartment p] -> 3 H+ [cytosol] + D-tartrate [cytosol]

144. Thiol:disulfide reductase (DsbC)
   Protein disulfide isomerase II (oxidized) [compartment p] + Fused thiol:disulfide interchange protein (reduced) [cytosol] -> Protein disulfide isomerase II (reduced) [compartment p] + Fused thiol:disulfide interchange protein (oxidized) [cytosol]

145. Thiol:disulfide reductase (DsbG)
   Fused thiol:disulfide interchange protein (reduced) [cytosol] + Periplasmic disulfide isomerase/thiol-disulphide oxidase (oxidized) [compartment p] -> Fused thiol:disulfide interchange protein (oxidized) [cytosol] + Periplasmic disulfide isomerase/thiol-disulphide oxidase (reduced) [compartment p]

146. Thiamine transport via ABC system (periplasm)
   ATP [cytosol] + H2O [cytosol] + Thiamin [compartment p] -> ADP [cytosol] + H+ [cytosol] + Phosphate [cytosol] + Thiamin [cytosol]

147. Xanthine transport in via proton symport (periplasm)
   H+ [compartment p] + Xanthine [compartment p] -> H+ [cytosol] + Xanthine [cytosol]

148. Xanthine reversible transport (periplasm)
   Xanthine [compartment p] <-> Xanthine [cytosol]

149. Xanthosine transport via proton symport (periplasm)
   H+ [compartment p] + Xanthosine [compartment p] <-> H+ [cytosol] + Xanthosine [cytosol]

150. L-xylulose transport in via proton symport (periplasm)
   H+ [compartment p] + L-Xylulose [compartment p] -> H+ [cytosol] + L-Xylulose [cytosol]

151. D-xylose transport via ABC system (periplasm)
   ATP [cytosol] + H2O [cytosol] + D-Xylose [compartment p] -> ADP [cytosol] + H+ [cytosol] + Phosphate [cytosol] + D-Xylose [cytosol]

152. D-xylose transport in via proton symport (periplasm)
   H+ [compartment p] + D-Xylose [compartment p] -> H+ [cytosol] + D-Xylose [cytosol]

153. D Glycerate 2 phosphate phosphate antiporter periplasm
   D-Glycerate 2-phosphate [compartment p] + Phosphate [cytosol] -> D-Glycerate 2-phosphate [cytosol] + Phosphate [compartment p]

154. Oxaloacetate transport via proton symport 2 H  periplasm
   2 H+ [compartment p] + Oxaloacetate [compartment p] -> 2 H+ [cytosol] + Oxaloacetate [cytosol]

155. 2 ketogluconate transporter
   2-Dehydro-D-gluconate [compartment p] + H+ [compartment p] -> 2-Dehydro-D-gluconate [cytosol] + H+ [cytosol]

156. DHCINM transport via diffusion   periplasm
   3,4-Dihydroxy-trans-cinnamate [compartment p] <-> 3,4-Dihydroxy-trans-cinnamate [cytosol]

157. Catechol transport via diffusion   periplasm
   Catechol [compartment p] <-> Catechol [cytosol]

158. Conyferyl alcohol transport via diffusion   periplasm
   Coniferol [compartment p] <-> Coniferol [cytosol]

159. P methyltoluene passive diffusion
   P-methyltoluene [compartment p] <-> P-methyltoluene [cytosol]

160. T4HCINNM transport via diffusion  periplasm
   Trans 4 Hydroxycinnamate [compartment p] <-> Trans 4 Hydroxycinnamate [cytosol]

161. Vanillateproton symport transport
   H+ [compartment p] + Vanillate [compartment p] <-> H+ [cytosol] + Vanillate [cytosol]

162. Vanillinproton symport transport
   H+ [compartment p] + Vanillin [compartment p] <-> H+ [cytosol] + Vanillin [cytosol]

163. Salmochelin S4 transport via ABC system periplasm
   ATP [cytosol] + H2O [cytosol] + Salmochelin-S4 [cytosol] -> ADP [cytosol] + H+ [cytosol] + Phosphate [cytosol] + Salmochelin-S4 [compartment p]

164. Deoxy D ribose transport via proton symport periplasm
   Deoxyribose [compartment p] + H+ [compartment p] <-> Deoxyribose [cytosol] + H+ [cytosol]

165. Enterochelin transport2 via ABC system periplasm
   ATP [cytosol] + Enterochelin [cytosol] + H2O [cytosol] -> ADP [cytosol] + Enterochelin [compartment p] + H+ [cytosol] + Phosphate [cytosol]

166. AEP transport via ABC system periplasm
   2-Aminoethylphosphonate [compartment p] + ATP [cytosol] + H2O [cytosol] -> 2-Aminoethylphosphonate [cytosol] + ADP [cytosol] + H+ [cytosol] + Phosphate [cytosol]

167. 4 hydroxyphenylacetate transport in via proton symport periplasm
   4 Hydroxyphenylacetic acid C8H8O3 [compartment p] + H+ [compartment p] -> 4 Hydroxyphenylacetic acid C8H8O3 [cytosol] + H+ [cytosol]

168. Salmochelin SX facilitated transport periplasm
   Salmochelin-SX [compartment p] <-> Salmochelin-SX [cytosol]

169. Residual atoms of reaction DMBZIDSYN facilitated transport periplasm
   Residual-atoms-of-reaction-DMBZIDSYN [compartment p] <-> Residual-atoms-of-reaction-DMBZIDSYN [cytosol]

170. Ferrioxamine B fe transport via ABC system periplasm
   ATP [cytosol] + Ferrioxamine-B-fe [compartment p] + H2O [cytosol] -> ADP [cytosol] + Ferrioxamine-B-fe [cytosol] + H+ [cytosol] + Phosphate [cytosol]

171. Ferrioxamine E fe transport via ABC system periplasm
   ATP [cytosol] + Ferrioxamine-E-fe [compartment p] + H2O [cytosol] -> ADP [cytosol] + Ferrioxamine-E-fe [cytosol] + H+ [cytosol] + Phosphate [cytosol]

172. Ferrioxamine G fe transport via ABC system periplasm
   ATP [cytosol] + Ferrioxamine-G-fe [compartment p] + H2O [cytosol] -> ADP [cytosol] + Ferrioxamine-G-fe [cytosol] + H+ [cytosol] + Phosphate [cytosol]

173. Ferrioxamine B facilitated transport periplasm
   Ferrioxamine-B [compartment p] <-> Ferrioxamine-B [cytosol]

174. Ferrioxamine G facilitated transport periplasm
   Ferrioxamine-G [compartment p] <-> Ferrioxamine-G [cytosol]

175. L-gulonate transport
   L-gulonate [compartment p] + H+ [compartment p] <-> L-gulonate [cytosol] + H+ [cytosol]

176. Formamide transport
   Formamide [cytosol] <-> Formamide [compartment p]

177. 2-oxobutanoate transport out via proton symport (periplasm)
   2-Oxobutanoate [cytosol] + H+ [cytosol] -> 2-Oxobutanoate [compartment p] + H+ [compartment p]

178. Arsenite transporter via sodium antiport (periplasm)
   Arsenite [cytosol] + Sodium [compartment p] -> Arsenite [compartment p] + Sodium [cytosol]

179. Butyrate transport via sodium symport (periplasm)
   Butyrate (n-C4:0) [compartment p] + Sodium [compartment p] -> Butyrate (n-C4:0) [cytosol] + Sodium [cytosol]

180. Benzyl alcohol transport in via proton symport (periplasm)
   Benzyl alcohol [compartment p] + H+ [compartment p] -> Benzyl alcohol [cytosol] + H+ [cytosol]

181. P-cresol transport out via proton antiport (periplasm)
   P-Cresol [cytosol] + H+ [compartment p] -> P-Cresol [compartment p] + H+ [cytosol]

182. Fatty-acid--CoA ligase (isobutanoate transport via vectoral Co-A coupling)
   ATP [cytosol] + Coenzyme A [cytosol] + H+ [compartment p] + Isobutyrate [compartment p] -> AMP [cytosol] + H+ [cytosol] + Isobutyryl-CoA [cytosol] + Diphosphate [cytosol]

183. Iron (III) transport via ABC system (GTP) (periplasm)
   Iron (Fe3+) [compartment p] + GTP [cytosol] + H2O [cytosol] -> Iron (Fe3+) [cytosol] + GDP [cytosol] + H+ [cytosol] + Phosphate [cytosol]

184. L-cysteate transport via ABC system (periplasm)
   L-Cysteate [compartment p] + ATP [cytosol] + H2O [cytosol] -> L-Cysteate [cytosol] + ADP [cytosol] + H+ [cytosol] + Phosphate [cytosol]

185. Phenol transport in via proton symport (periplasm)
   H+ [compartment p] + Phenol [compartment p] -> H+ [cytosol] + Phenol [cytosol]

186. Inorganic diphosphatase (one proton translocation) (periplasm), EC 3.6.1.1
   H2O [cytosol] + Diphosphate [cytosol] -> H+ [compartment p] + 2 Phosphate [cytosol]

Subsystem: Transport, Inner Membrane